Organism: Bos taurus
Category: Metabolic

Summary:
A triglyceride (TG, triacylglycerol, TAG, or triacylglyceride) is an ester derived from glycerol and three fatty acids. Triglycerides are the main constituents of body fat in humans and other animals, as well as vegetable fat. They are also present in the blood to enable the bidirectional transference of adipose fat and blood glucose from the liver, and are a major component of human skin oils (Wikipedia). De novo biosynthesis of triglycerides is also known as the phosphatidic acid pathway, and it is mainly associated with the liver and adipose tissue. All membrane-localized enzymes are coloured dark green in the image. First, dihydroxyacetone phosphate (or glycerone phosphate) from glycolysis is used by the cytosolic enzyme glycerol-3-phosphate dehydrogenase [NAD(+)] to synthesize sn-glycerol 3-phosphate. Second, the mitochondrial outer membrane enzyme glycerol-3-phosphate acyltransferase esterifies an acyl-group to the sn-1 position of sn-glycerol 3-phosphate to form 1-acyl-sn-glycerol 3-phosphate (lysophosphatidic acid or LPA). The next three steps are localized to the endoplasmic reticulum membrane. The enzyme 1-acyl-sn-glycerol-3-phosphate acyltransferase converts LPA into phosphatidic acid (1,2-diacyl-sn-glycerol 3-phosphate) by esterifying an acyl-group to the sn-2 position of the glycerol backbone. Next, magnesium-dependent phosphatidate phosphatase catalyzes the conversion of phosphatidic acid into diacylglycerol. Last, the enzyme diacylglycerol O-acyltransferase synthesizes triacylglycerol from diacylglycerol and a fatty acyl-CoA.

Reactions:
1. NADH + Dihydroxyacetone phosphate + Hydrogen Ion => NAD + Glycerol 3-phosphate; catalyst: Glycerol-3-phosphate dehydrogenase [NAD(+)], cytoplasmic (GPD1)
2. Oleoyl-CoA + Glycerol 3-phosphate => Coenzyme A + LPA(18:1(9Z)/0:0); catalyst: Dihydroxyacetone phosphate acyltransferase (GNPAT)
3. Transport: LPA(18:1(9Z)/0:0) [Mitochondrial Outer Membrane] => LPA(18:1(9Z)/0:0) [Endoplasmic Reticulum Membrane]
4. Docosahexaenoyl-CoA + LPA(18:1(9Z)/0:0) => Coenzyme A + PA(18:1(9Z)/22:6(4Z,7Z,10Z,13Z,16Z,19Z)); catalyst: 1-acyl-sn-glycerol-3-phosphate acyltransferase alpha (AGPAT1)
5. Water + PA(18:1(9Z)/22:6(4Z,7Z,10Z,13Z,16Z,19Z)) => DG(18:1(9Z)/22:6(4Z,7Z,10Z,13Z,16Z,19Z)/0:0) + Phosphate; catalyst: Lipin 1 (LPIN1)
6. DG(18:1(9Z)/22:6(4Z,7Z,10Z,13Z,16Z,19Z)/0:0) + Docosahexaenoyl-CoA => TG(18:1(9Z)/22:6(4Z,7Z,10Z,13Z,16Z,19Z)/22:6(4Z,7Z,10Z,13Z,16Z,19Z)) + Coenzyme A; catalyst: Diacylglycerol O-acyltransferase 1 (DGAT1)

Linked pathways:
Glycolysis via Dihydroxyacetone phosphate

Proteins:
Glycerol-3-phosphate dehydrogenase [NAD(+)], cytoplasmic (GPD1, Q5EA88); Dihydroxyacetone phosphate acyltransferase (GNPAT, A4IF87); Lipin 1 (LPIN1, E1BPE8); Diacylglycerol O-acyltransferase 1 (DGAT1, Q8MK44); 1-acyl-sn-glycerol-3-phosphate acyltransferase alpha (AGPAT1, Q95JH2)

Metabolites:
Coenzyme A; DG(18:1(9Z)/22:6(4Z,7Z,10Z,13Z,16Z,19Z)/0:0); Dihydroxyacetone phosphate; Docosahexaenoyl-CoA; Glycerol 3-phosphate; Hydrogen Ion; LPA(18:1(9Z)/0:0); NAD; NADH; Oleoyl-CoA; PA(18:1(9Z)/22:6(4Z,7Z,10Z,13Z,16Z,19Z)); Phosphate; TG(18:1(9Z)/22:6(4Z,7Z,10Z,13Z,16Z,19Z)/22:6(4Z,7Z,10Z,13Z,16Z,19Z)); Water

Pathway: De Novo Triacylglycerol Biosynthesis TG(18:1(9Z)/22:6(4Z,7Z,10Z,13Z,16Z,19Z)/22:6(4Z,7Z,10Z,13Z,16Z,19Z)) (SMP0075374, PW076390)